# Cardiolipin Biosynthesis CL(18:1(9Z)/18:2(9Z,12Z)/18:2(9Z,12Z)/18:1(9Z)) (SMP0094576, PW095597)

Organism: Rattus norvegicus
Category: Metabolic

## Description
Cardiolipin (CL) is an important component of the inner mitochondrial membrane where it constitutes about 20% of the total lipid composition. It is essential for the optimal function of numerous enzymes that are involved in mitochondrial energy metabolism (Wikipedia). Cardiolipin biosynthesis occurs mainly in the mitochondria, but there also exists an alternative synthesis route for CDP-diacylglycerol that takes place in the endoplasmic reticulum. This second route may supplement this pathway. All membrane-localized enzymes are coloured dark green in the image. First, dihydroxyacetone phosphate (or glycerone phosphate) from glycolysis is used by the cytosolic enzyme glycerol-3-phosphate dehydrogenase [NAD(+)] to synthesize sn-glycerol 3-phosphate. Second, the mitochondrial outer membrane enzyme glycerol-3-phosphate acyltransferase esterifies an acyl-group to the sn-1 position of sn-glycerol 3-phosphate to form 1-acyl-sn-glycerol 3-phosphate (lysophosphatidic acid or LPA). Third, the enzyme 1-acyl-sn-glycerol-3-phosphate acyltransferase converts LPA into phosphatidic acid (PA or 1,2-diacyl-sn-glycerol 3-phosphate) by esterifying an acyl-group to the sn-2 position of the glycerol backbone. PA is then transferred to the inner mitochondrial membrane to continue cardiolipin synthesis. Fourth, magnesium-dependent phosphatidate cytidylyltransferase catalyzes the conversion of PA into CDP-diacylglycerol. Fifth, CDP-diacylglycerol--glycerol-3-phosphate 3-phosphatidyltransferase synthesizes phosphatidylglycerophosphate (PGP). Sixth, phosphatidylglycerophosphatase and protein-tyrosine phosphatase dephosphorylates PGP to form phosphatidylglycerol (PG). Last, cardiolipin synthase catalyzes the synthesis of cardiolipin by transferring a phosphatidyl group from a second CDP-diacylglycerol to PG. It requires a divalent metal cation cofactor.

## Proteins
Phosphatidate cytidylyltransferase (Cds2, G3V8W2); Phosphatidylglycerophosphatase and protein-tyrosine phosphatase 1 (Ptpmt1, G3V7B6); CDP-diacylglycerol--glycerol-3-phosphate 3-phosphatidyltransferase (Pgs1, D4A5W8); Cardiolipin synthase (CMP-forming) (Crls1, Q5U2V5); Glycerol-3-phosphate dehydrogenase [NAD(+)] (Gpd1l, D3ZAP9); Glycerol-3-phosphate acyltransferase 2, mitochondrial (Gpat2, D3ZI76); 1-acylglycerol-3-phosphate O-acyltransferase 1

## Metabolites
CDP-DG(18:1(9Z)/18:2(9Z,12Z)); CDP-DG(18:2(9Z,12Z)/18:1(9Z)); CL(18:1(9Z)/18:2(9Z,12Z)/18:2(9Z,12Z)/18:1(9Z)); Coenzyme A; Cytidine monophosphate; Cytidine triphosphate; Dihydroxyacetone phosphate; Glycerol 3-phosphate; Hydrogen Ion; LPA(18:1(9Z)/0:0); Linoleoyl-CoA; NAD; NADH; Oleoyl-CoA; PA(18:1(9Z)/18:2(9Z,12Z)); PG(18:1(9Z)/18:2(9Z,12Z)); PGP(18:1(9Z)/18:2(9Z,12Z)); Phosphate; Pyrophosphate; Water

## Reactions
1. NADH + Dihydroxyacetone phosphate + Hydrogen Ion => NAD + Glycerol 3-phosphate; enzyme: Glycerol-3-phosphate dehydrogenase [NAD(+)], cytoplasmic (Gpd1l)
2. Oleoyl-CoA + Glycerol 3-phosphate => Coenzyme A + LPA(18:1(9Z)/0:0); enzyme: Glycerol-3-phosphate acyltransferase 2, mitochondrial (Gpat2)
3. Linoleoyl-CoA + LPA(18:1(9Z)/0:0) => Coenzyme A + PA(18:1(9Z)/18:2(9Z,12Z)); enzyme: 1-acylglycerol-3-phosphate O-acyltransferase 1
4. Transport: PA(18:1(9Z)/18:2(9Z,12Z)) [Mitochondrial Outer Membrane] => PA(18:1(9Z)/18:2(9Z,12Z)) [Mitochondrial Inner Membrane]
5. Cytidine triphosphate + PA(18:1(9Z)/18:2(9Z,12Z)) => CDP-DG(18:1(9Z)/18:2(9Z,12Z)) + Pyrophosphate; enzyme: Phosphatidate cytidylyltransferase (Cds2); EC 2.7.7.41
6. CDP-DG(18:1(9Z)/18:2(9Z,12Z)) + Glycerol 3-phosphate => Cytidine monophosphate + PGP(18:1(9Z)/18:2(9Z,12Z)); enzyme: CDP-diacylglycerol--glycerol-3-phosphate 3-phosphatidyltransferase (Pgs1); EC 2.7.8.5
7. Water + PGP(18:1(9Z)/18:2(9Z,12Z)) => PG(18:1(9Z)/18:2(9Z,12Z)) + Phosphate; enzyme: Phosphatidylglycerophosphatase and protein-tyrosine phosphatase 1 (Ptpmt1)
8. CDP-DG(18:2(9Z,12Z)/18:1(9Z)) + PG(18:1(9Z)/18:2(9Z,12Z)) => Cytidine monophosphate + CL(18:1(9Z)/18:2(9Z,12Z)/18:2(9Z,12Z)/18:1(9Z)); enzyme: Cardiolipin synthase (CMP-forming) (Crls1)

## Linked pathways
Glycolysis via Dihydroxyacetone phosphate